One subsystem of Model Exported from COBRA Toolbox (Ampholyt/ppa-yli-comparison), a genome-scale metabolic model of Yarrowia lipolytica CLIB122: 41 reactions and 18 genes.

1. Palmitoyl-CoA:L-serine C-palmitoyltransferase (decarboxylating), EC 2.3.1.50
   H+ + Palmitoyl-CoA + L-Serine → CoA + CO2 + 3-Dehydrosphinganine  (cytoplasm)
   Genes: YALI0C03179g or YALI0F15345g

2. Sphinganine:NADP+ 3-oxidoreductase, EC 1.1.1.102
   H+ + NADPH + 3-Dehydrosphinganine → NADP+ + Sphinganine  (cytoplasm)
   Genes: YALI0B17688g

3. ATP:sphinganine 1-phosphotransferase, EC 2.7.1.91
   ATP + Sphinganine → H+ + ADP + Sphinganine 1-phosphate  (cytoplasm)
   Genes: YALI0B11154g

4. 3-sn-phosphatidate phosphohydrolase, EC 3.1.3.4
   H2O + Sphinganine 1-phosphate → Orthophosphate + Sphinganine  (cytoplasm)
   Genes: YALI0E21197g

5. Sphinganine, NADPH: oxygen oxidoreductase (4-hydroxylating)
   H+ + NADPH + Oxygen + Sphinganine → NADP+ + H2O + Phytosphingosine  (cytoplasm)
   Genes: YALI0E17347g

6. Ceramide-2 synthase (24C), EC 2.3.1.24
   Tetracosanoyl-CoA + Phytosphingosine → H+ + CoA + Ceramide-2 (Phytosphingosine:n-C24:0)  (cytoplasm)
   Genes: YALI0F06424g or YALI0D04026g

7. Ceramide-3 synthase (24C)
   H+ + NADPH + Oxygen + Ceramide-2 (Phytosphingosine:n-C24:0) → NADP+ + H2O + Ceramide-3 (Phytosphingosine:n-C24:0OH)  (cytoplasm)
   Genes: YALI0E17347g

8. Inositol phosphorylceramide synthase (ceramide-3, 24C), yeast-specific
   0.01 1-Phosphatidyl-D-myo-inositol + Ceramide-3 (Phytosphingosine:n-C24:0OH) → 0.01 1,2-Diacyl-sn-glycerol + 0.01 Inositol phosphorylceramide, ceramide-3 (24C), yeast-specific  (cytoplasm)
   Genes: YALI0D06237g

9. mannose-inositol phosphorylceramide synthase (ceramide-3, 24C), yeast-specific
   GDP-mannose + 0.01 Inositol phosphorylceramide, ceramide-3 (24C), yeast-specific → H+ + GDP + 0.01 mannose-inositol phosphorylceramide, ceramide-3 (24C), yeast-specific  (cytoplasm)
   Genes: YALI0F07260g and YALI0F16093g

10. mannose-(inositol-P)2-ceramide synthase (ceramide-3, 24C), yeast specific
   0.01 1-Phosphatidyl-D-myo-inositol + 0.01 mannose-inositol phosphorylceramide, ceramide-3 (24C), yeast-specific → 0.01 1,2-Diacyl-sn-glycerol + 0.01 mannose-(inositol-P)2-ceramide, ceramide-3 (24C), yeast-specific  (cytoplasm)
   Genes: YALI0E16434g

11. Inositol phosphorylceramide synthase (ceramide-2, 24C), yeast-specific
   0.01 1-Phosphatidyl-D-myo-inositol + Ceramide-2 (Phytosphingosine:n-C24:0) → 0.01 1,2-Diacyl-sn-glycerol + 0.01 Inositol phosphorylceramide, ceramide-2 (24C), yeast-specific  (cytoplasm)
   Genes: YALI0D06237g

12. mannose-inositol phosphorylceramide synthase (ceramide-2, 24C), yeast-specific
   GDP-mannose + 0.01 Inositol phosphorylceramide, ceramide-2 (24C), yeast-specific → H+ + GDP + 0.01 mannose-inositol phosphorylceramide, ceramide-2 (24C), yeast-specific  (cytoplasm)
   Genes: YALI0F07260g and YALI0F16093g

13. mannose-(inositol-P)2-ceramide synthase (ceramide-2, 26C), yeast specific
   0.01 1-Phosphatidyl-D-myo-inositol + 0.01 mannose-inositol phosphorylceramide, ceramide-2 (24C), yeast-specific → 0.01 1,2-Diacyl-sn-glycerol + 0.01 mannose-(inositol-P)2-ceramide, ceramide-2 (24C), yeast-specific  (cytoplasm)
   Genes: YALI0E16434g

14. Ceramide-2 synthase (26C), EC 2.3.1.24
   Hexacosanoyl-CoA + Phytosphingosine → H+ + CoA + Ceramide-2 (Phytosphingosine:n-C26:0)  (cytoplasm)
   Genes: YALI0F06424g or YALI0D04026g

15. Ceramide-3 synthase (26C)
   H+ + NADPH + Oxygen + Ceramide-2 (Phytosphingosine:n-C26:0) → NADP+ + H2O + Ceramide-3 (Phytosphingosine:n-C26:0OH)  (cytoplasm)
   Genes: YALI0E17347g

16. Inositol phosphorylceramide synthase (ceramide-3, 26C), yeast-specific
   0.01 1-Phosphatidyl-D-myo-inositol + Ceramide-3 (Phytosphingosine:n-C26:0OH) → 0.01 1,2-Diacyl-sn-glycerol + 0.01 Inositol phosphorylceramide, ceramide-3 (26C), yeast-specific  (cytoplasm)
   Genes: YALI0D06237g

17. mannose-inositol phosphorylceramide synthase (ceramide-3, 26C), yeast-specific
   GDP-mannose + 0.01 Inositol phosphorylceramide, ceramide-3 (26C), yeast-specific → H+ + GDP + 0.01 mannose-inositol phosphorylceramide, ceramide-3 (26C)  (cytoplasm)
   Genes: YALI0F07260g and YALI0F16093g

18. mannose-(inositol-P)2-ceramide synthase (ceramide-3, 26C), yeast-specific
   0.01 1-Phosphatidyl-D-myo-inositol + 0.01 mannose-inositol phosphorylceramide, ceramide-3 (26C) → 0.01 1,2-Diacyl-sn-glycerol + 0.01 mannose-(inositol-P)2-ceramide, ceramide-3 (26C), yeast-specific  (cytoplasm)
   Genes: YALI0E16434g

19. Inositol phosphoryceramide synthase (ceramide-2, 26C), yeast-specific
   0.01 1-Phosphatidyl-D-myo-inositol + Ceramide-2 (Phytosphingosine:n-C26:0) → 0.01 1,2-Diacyl-sn-glycerol + 0.01 Inositol phosphorylceramide, ceramide-2 (26C), yeast-specific  (cytoplasm)
   Genes: YALI0D06237g

20. mannose-inositol phosphorylceramide synthase (ceramide-2, 26C), yeast-specific
   GDP-mannose + 0.01 Inositol phosphorylceramide, ceramide-2 (26C), yeast-specific → H+ + GDP + 0.01 mannose-inositol phosphorylceramide, ceramide-2 (26C), yeast-specific  (cytoplasm)
   Genes: YALI0F07260g and YALI0F16093g

21. mannose-(inositol-P)2-ceramide synthase (ceramide-2, 24C), yeast-specific
   0.01 1-Phosphatidyl-D-myo-inositol + 0.01 mannose-inositol phosphorylceramide, ceramide-2 (26C), yeast-specific → 0.01 1,2-Diacyl-sn-glycerol + 0.01 mannose-(inositol-P)2-ceramide, ceramide-2 (26C), yeast-specific  (cytoplasm)
   Genes: YALI0E16434g

22. Ceramide-1 synthase (26C), EC 2.3.1.24
   Hexacosanoyl-CoA + Sphinganine → H+ + CoA + Ceramide-1 (Sphinganine:n-C26:0)  (cytoplasm)
   Genes: YALI0F06424g or YALI0D04026g

23. Ceramide-1 hydroxylase (26C)
   H+ + NADPH + Oxygen + Ceramide-1 (Sphinganine:n-C26:0) → NADP+ + H2O + Ceramide-2 (Phytosphingosine:n-C26:0)  (cytoplasm)
   Genes: YALI0E17347g

24. Inositol phosphorylceramide synthase (ceramide-1, 26C), yeast-specific
   0.01 1-Phosphatidyl-D-myo-inositol + Ceramide-1 (Sphinganine:n-C26:0) → 0.01 1,2-Diacyl-sn-glycerol + 0.01 Inositol phosphorylceramide, ceramide-1 (26C), yeast-specific  (cytoplasm)
   Genes: YALI0D06237g

25. mannose-inositol phosphorylceramide synthase (ceramide-1, 26C), yeast-specific
   GDP-mannose + 0.01 Inositol phosphorylceramide, ceramide-1 (26C), yeast-specific → H+ + GDP + 0.01 mannose-inositol phosphorylceramide, ceramide-1 (26C), yeast-specific  (cytoplasm)
   Genes: YALI0F07260g and YALI0F16093g

26. mannose-(inositol-P)2-ceramide synthase (ceramide-1, 26C), yeast-specific
   0.01 1-Phosphatidyl-D-myo-inositol + 0.01 mannose-inositol phosphorylceramide, ceramide-1 (26C), yeast-specific → 0.01 1,2-Diacyl-sn-glycerol + 0.01 mannose-(inositol-P)2-ceramide, ceramide-1 (26C), yeast-specific  (cytoplasm)
   Genes: YALI0E16434g

27. Ceramide-1 synthase (24C), EC 2.3.1.24
   Tetracosanoyl-CoA + Sphinganine → H+ + CoA + Ceramide-1 (Sphinganine:n-C24:0)  (cytoplasm)
   Genes: YALI0F06424g or YALI0D04026g

28. Ceramide-1 hydroxylase (24C)
   H+ + NADPH + Oxygen + Ceramide-1 (Sphinganine:n-C24:0) → NADP+ + H2O + Ceramide-2 (Phytosphingosine:n-C24:0)  (cytoplasm)
   Genes: YALI0E17347g

29. Inositol phosphorylceramide synthase (ceramide-1, 24C), yeast-specific
   0.01 1-Phosphatidyl-D-myo-inositol + Ceramide-1 (Sphinganine:n-C24:0) → 0.01 1,2-Diacyl-sn-glycerol + 0.01 Inositol phosphorylceramide, ceramide-1 (24C), yeast-specific  (cytoplasm)
   Genes: YALI0D06237g

30. mannose-inositiol phophorylceramide synthase (ceramide-1, 24C), yeast-specific
   GDP-mannose + 0.01 Inositol phosphorylceramide, ceramide-1 (24C), yeast-specific → H+ + GDP + 0.01 mannose-inositol phosphorylceramide, ceramide-1 (24C), yeast-specific  (cytoplasm)
   Genes: YALI0F07260g and YALI0F16093g

31. mannose-(inositol-P)2-ceramide synthase (ceramide-1, 24C), yeast-specific
   0.01 1-Phosphatidyl-D-myo-inositol + 0.01 mannose-inositol phosphorylceramide, ceramide-1 (24C), yeast-specific → 0.01 1,2-Diacyl-sn-glycerol + 0.01 mannose-(inositol-P)2-ceramide, ceramide-1 (24C), yeast-specific  (cytoplasm)
   Genes: YALI0E16434g

32. Palmitoyl-CoA:L-serine C-palmitoyltransferase (decarboxylating), EC 2.7.1.26
   H+ + Palmitoyl-CoA + L-Serine → CoA + CO2 + 3-Dehydrosphinganine  (endoplasmic_reticulum)
   Genes: YALI0B01826g

33. Sphinganine:NADP+ 3-oxidoreductase, EC 2.7.1.91
   H+ + NADPH + 3-Dehydrosphinganine → NADP+ + Sphinganine  (endoplasmic_reticulum)
   Genes: YALI0B11154g

34. ATP:sphinganine 1-phosphotransferase, EC 2.3.1.50
   ATP + Sphinganine → ADP + H+ + Sphinganine 1-phosphate  (endoplasmic_reticulum)
   Genes: YALI0C03179g or YALI0F15345g

35. 3-sn-phosphatidate phosphohydrolase, EC 3.1.1.4
   H2O + Sphinganine 1-phosphate → Orthophosphate + Sphinganine  (endoplasmic_reticulum)
   Genes: (YALI0F10010g and YALI0B11044g) or (YALI0F10010g and YALI0E16060g)

36. Sphinganine, NADPH: oxygen oxidoreductase (4-hydroxylating), EC 1.1.1.102
   H+ + NADPH + Sphinganine + Oxygen → H2O + NADP+ + Phytosphingosine  (endoplasmic_reticulum)
   Genes: YALI0B17688g

37. acyl-CoA:sphingosine N-acyltransferase, EC 2.7.1.91
   Sphinganine + Acyl-coA → CoA + Dihydroceramide  (endoplasmic_reticulum)
   Genes: YALI0B11154g

38. dihydroceramide, NADPH: oxygen oxidoreductase, EC 2.3.1.24
   H+ + NADPH + Oxygen + Dihydroceramide → H2O + NADP+ + Phytoceramide  (endoplasmic_reticulum)
   Genes: YALI0F06424g or YALI0D04026g

39. Sphinganine-1-phosphate pamlmitaldehyde-lyase, EC 4.1.2.27
   Sphinganine 1-phosphate → Ethanolamine phosphate + Hexadecanal  (endoplasmic_reticulum)
   Genes: YALI0E28237g

40. ATP:sphingosine 1-phosphotransferase;sphingosine kinase, EC 4.1.2.27
   ATP + Sphingosine → ADP + Sphingosine 1-phosphate  (endoplasmic_reticulum)
   Genes: YALI0E28237g

41. Sphingosine-1-phosphate palmitaldehyde-lyase, EC 6.2.1.1
   Sphingosine 1-phosphate → Ethanolamine phosphate + Hexadecenal  (endoplasmic_reticulum)
   Genes: YALI0F05962g

Genes: YALI0C03179g, YALI0F15345g, YALI0B11154g, YALI0B17688g, YALI0E17347g, YALI0F06424g, YALI0D04026g, YALI0D06237g, YALI0F07260g, YALI0F16093g, YALI0E16434g, YALI0E21197g, YALI0B01826g, YALI0F10010g, YALI0B11044g, YALI0E16060g, YALI0F05962g, YALI0E28237g

Subsystem: Sphingolipid metabolism